106588.0 (lanl/friendlyNets): Starch and sucrose metabolism
Organism: Pseudoflavonifractor capillosus
8 reactions and 7 genes.
The model file names no subsystems; reactions are grouped by the subsystem or pathway that their identifiers have in BiGG, VMH, KEGG or MetaCyc, so a group may be only a fragment of its pathway.

1. ATP:alpha-D-glucose-1-phosphate adenylyltransferase (rxn00695_c0), EC 2.7.7.27
   ATP + Glucose-1-phosphate -> ADPglucose + PPi  (cytosol)
   Genes: MBM6680921.1 and MBM6680920.1

2. Maltose:phosphate 1-beta-D-glucosyltransferase (rxn01132_c0), EC 2.4.1.8
   Phosphate + Maltose <-> beta-D-Glucose 1-phosphate + D-Glucose  (cytosol)
   Genes: MBM6680918.1

3. Amylomaltase (maltotetraose) (rxn08127_c0), EC 2.4.1.25, 2.4.1.8, 3.2.1.20
   Maltose + Maltotetraose <-> D-Glucose + Maltopentaose  (cytosol)
   Genes: MBM6681286.1

4. Amylomaltase (maltopentaose) (rxn08128_c0), EC 2.4.1.25, 2.4.1.8, 3.2.1.20
   Maltose + Maltopentaose <-> Maltohexaose + D-Glucose  (cytosol)
   Genes: MBM6681286.1

5. alpha,alpha-Trehalose-6-phosphate phosphoglucohydrolase (rxn00606_c0), EC 3.2.1.122, 3.2.1.93
   Trehalose 6-phosphate + H2O <-> D-glucose-6-phosphate + D-Glucose  (cytosol)
   Genes: MBM6680259.1

6. Amylomaltase (maltotriose) (rxn08126_c0), EC 2.4.1.25, 2.4.1.8, 3.2.1.20
   Amylotriose + Maltose <-> D-Glucose + Maltotetraose  (cytosol)
   Genes: MBM6681286.1

7. beta-D-Glucose 1-phosphate 1,6-phosphomutase (rxn01967_c0), EC 5.4.2.6
   beta-D-Glucose 1-phosphate <-> beta-D-Glucose 6-phosphate  (cytosol)
   Genes: MBM6680677.1

8. cellobiose glucohydrolase (rxn00222_c0), EC 3.2.1.21, 3.2.1.74
   CELB + H2O -> 2 D-Glucose  (cytosol)
   Genes: MBM6681403.1

Genes: MBM6681286.1, MBM6680921.1, MBM6680920.1, MBM6680918.1, MBM6680677.1, MBM6680259.1, MBM6681403.1